Vitamin B6 metabolism in Limosilactobacillus fermentum
Subsystem of Lactobacillus fermentum strain S6 (Tjmoutinho/Lactobacillus), a genome-scale metabolic model of Limosilactobacillus fermentum. It holds 7 reactions and 5 genes.
The model file names no subsystems; reactions are grouped by the subsystem or pathway that their identifiers have in BiGG, VMH, KEGG or MetaCyc, so a group may be only a fragment of its pathway.

1. D-erythrose 4-phosphate:NAD+ oxidoreductase, EC 1.2.1.72
   H2O + NAD + D-Erythrose4-phosphate => NADH + 2 H+ + 4-Phosphoerythronate  (cytosol)
   Genes: 1613_._134_._peg_._299

2. ATP:pyridoxal 5'-phosphotransferase, EC 2.7.1.35
   ATP + Pyridoxal <=> ADP + Pyridoxal phosphate + H+  (cytosol)
   Genes: 1613_._134_._peg_._605 or 1613_._134_._peg_._807

3. O-Phospho-4-hydroxy-L-threonine phospho-lyase (adding water), EC 4.2.3.1
   H2O + 4-(Phosphonooxy)-threonine => Phosphate + 4-Hydroxy-L-threonine  (cytosol)
   Genes: 1613_._134_._peg_._805

4. ATP:pyridoxine 5'-phosphotransferase, EC 2.7.1.-, 2.7.1.35
   ATP + Pyridoxol <=> ADP + H+ + Pyridoxine phosphate  (cytosol)
   Genes: 1613_._134_._peg_._605 or 1613_._134_._peg_._807

5. ATP:pyridoxal 5'-phosphotransferase, EC 2.7.1.35
   ATP + PM <=> ADP + H+ + Pyridoxamine phosphate  (cytosol)
   Genes: 1613_._134_._peg_._605 or 1613_._134_._peg_._807

6. O-Phospho-4-hydroxy-L-threonine:2-oxoglutarate aminotransferase, EC 2.6.1.52
   2-Oxoglutarate + 4-(Phosphonooxy)-threonine <=> L-Glutamate + 2-Oxo-3-hydroxy-4-phosphobutanoate  (cytosol)
   Genes: 1613_._134_._peg_._1923

7. Pyridoxal 5-phosphate synthase
   L-Glutamine + Glyceraldehyde3-phosphate + D-Ribulose5-phosphate => 3 H2O + Phosphate + Pyridoxal phosphate + L-Glutamate + H+  (cytosol)